One subsystem of Path2Models BMID000000140393, a genome-scale metabolic model of Francisella tularensis subsp. tularensis (strain SCHU S4 / Schu 4): 10 reactions and 6 genes.
The model assigns no subsystems; reactions are grouped by the KEGG pathway of their KEGG reaction, so a group may be only a fragment of its pathway. Arrows are two-way because the pipeline did not curate directions.

1. ATP:FMN adenylyltransferase, EC 2.7.7.2
   H(+) + ATP + flavin mononucleotide ⇌ diphosphate(3-) + FAD  (intracellular)
   Genes: FTT_0916c

2. GTP 7,8-8,9-dihydrolase (diphosphate-forming), EC 3.5.4.25
   3 H2O + GTP ⇌ 2 H(+) + diphosphate(3-) + formate + 2,5-diamino-4-hydroxy-6-(5-phosphonatoribosylamino)pyrimidine(3-)  (intracellular)
   Genes: FTT_1673

3. 2,5-Diamino-6-hydroxy-4-(5-phosphoribosylamino)-pyrimidine 2-aminohydrolase, EC 3.5.4.26
   H(+) + H2O + 2,5-diamino-4-hydroxy-6-(5-phosphonatoribosylamino)pyrimidine(3-) ⇌ NH4(+) + 5-amino-6-(5-phospho-D-ribosylamino)uracil  (intracellular)
   Genes: FTT_1671

4. 5-amino-6-(5-phosphoribitylamino)uracil:NADP+ 1'-oxidoreductase, EC 1.1.1.193
   H(+) + 5-amino-6-(5-phospho-D-ribosylamino)uracil + NADPH ⇌ 5-amino-6-(5-phospho-D-ribitylamino)uracil + NADP(+)  (intracellular)
   Genes: FTT_1671

5. D-ribulose 5-phosphate formate-lyase (L-3,4-dihydroxybutan-2-one 4-phosphate-forming), EC 4.1.99.12
   H(+) + 1-deoxy-L-glycero-tetrulose 4-phosphate + formate ⇌ D-ribulose 5-phosphate(2-)  (intracellular)
   Genes: FTT_1673

6. riboflavin-5-phosphate phosphohydrolase (acid optimum), EC 3.1.3.-, 3.1.3.2
   H2O + flavin mononucleotide ⇌ riboflavin + phosphate  (intracellular)
   Genes: FTT_0156

7. ATP:riboflavin 5'-phosphotransferase, EC 2.7.1.26
   H(+) + flavin mononucleotide + ADP ⇌ riboflavin + ATP  (intracellular)
   Genes: FTT_0916c

8. 6,7-Dimethyl-8-(1-D-ribityl)lumazine:6,7-dimethyl-8-(1-D-ribityl)lumazine 2,3-butanediyltransferase, EC 2.5.1.9
   H(+) + riboflavin + 5-amino-6-(D-ribitylamino)uracil ⇌ H(+) + 2 6,7-dimethyl-8-(1-D-ribityl)lumazine  (intracellular)
   Genes: FTT_1672

9. 5-amino-6-(D-ribitylamino)uracil butanedionetransferase, EC 2.5.1.78, 2.5.1.9
   H(+) + 6,7-dimethyl-8-(1-D-ribityl)lumazine + 2 H2O + phosphate ⇌ H(+) + 1-deoxy-L-glycero-tetrulose 4-phosphate + 5-amino-6-(D-ribitylamino)uracil  (intracellular)
   Genes: FTT_1674

10. CTP:riboflavin 5'-phosphotransferase, EC 2.7.1.161
   H(+) + CDP + flavin mononucleotide ⇌ riboflavin + CTP(3-)  (intracellular)
   Genes: FTT_0916c

Subsystem: Riboflavin metabolism